modelKMX_SOD (edkerk/pcSecYeastSpecies): Reactions with no subsystem (part 100 of 106)
Organism: an organism or community that the file does not name
17127 reactions and 738 genes.

16879. r_KLMA_10694_peptide_translation
   527 ATP + 1054 H2O + 527 GTP + 14 Val-tRNA(Val) + 17 Ile-tRNA(Ile) + 24 Leu-tRNA(Leu) + 3 Trp-tRNA(Trp) + 6 Met-tRNA(Met) + 7 Cys-tRNA(Cys) + 9 His-tRNA(His) + 14 Tyr-tRNA(Tyr) + 14 Ala-tRNA(Ala) + 4 Asn-tRNA(Asn) + 15 Gln-tRNA(Gln) + 18 Gly-tRNA(Gly) + 18 Lys-tRNA(Lys) + 12 Phe-tRNA(Phe) + 11 Pro-tRNA(Pro) + 14 Ser-tRNA(Ser) + 11 Thr-tRNA(Thr) + 21 Asp-tRNA(Asp) + 13 s_0428 + 18 s_0748 -> 1054 H+ + 527 ADP + 1054 phosphate + 527 GDP + 14 tRNA(Val), cytoplasmic + 17 tRNA(Ile), cytoplasmic + 24 tRNA(Leu), cytoplasmic + 3 tRNA(Trp), cytoplasmic + 6 tRNA(Met), cytoplasmic + 7 tRNA(Cys), cytoplasmic + 9 tRNA(His), cytoplasmic + 14 tRNA(Tyr), cytoplasmic + 14 tRNA(Ala), cytoplasmic + 4 tRNA(Asn), cytoplasmic + 15 tRNA(Gln), cytoplasmic + 18 tRNA(Gly), cytoplasmic + 18 tRNA(Lys), cytoplasmic + 12 tRNA(Phe), cytoplasmic + 11 tRNA(Pro), cytoplasmic + 14 tRNA(Ser), cytoplasmic + 11 tRNA(Thr), cytoplasmic + 21 tRNA(Asp), cytoplasmic + 13 s_1583 + 18 s_1591 + KLMA 10694 peptide  (cytoplasm)

16880. r_KLMA_10700_peptide_translation
   289 ATP + 578 H2O + 289 GTP + 14 Val-tRNA(Val) + 8 Ile-tRNA(Ile) + 11 Leu-tRNA(Leu) + 2 Met-tRNA(Met) + 3 His-tRNA(His) + 6 Tyr-tRNA(Tyr) + 12 Ala-tRNA(Ala) + 3 Asn-tRNA(Asn) + 7 Gln-tRNA(Gln) + 12 Gly-tRNA(Gly) + 17 Lys-tRNA(Lys) + 6 Phe-tRNA(Phe) + 6 Pro-tRNA(Pro) + 10 Ser-tRNA(Ser) + 7 Thr-tRNA(Thr) + 5 Asp-tRNA(Asp) + 10 s_0428 + 5 s_0748 -> 578 H+ + 289 ADP + 578 phosphate + 289 GDP + 14 tRNA(Val), cytoplasmic + 8 tRNA(Ile), cytoplasmic + 11 tRNA(Leu), cytoplasmic + 2 tRNA(Met), cytoplasmic + 3 tRNA(His), cytoplasmic + 6 tRNA(Tyr), cytoplasmic + 12 tRNA(Ala), cytoplasmic + 3 tRNA(Asn), cytoplasmic + 7 tRNA(Gln), cytoplasmic + 12 tRNA(Gly), cytoplasmic + 17 tRNA(Lys), cytoplasmic + 6 tRNA(Phe), cytoplasmic + 6 tRNA(Pro), cytoplasmic + 10 tRNA(Ser), cytoplasmic + 7 tRNA(Thr), cytoplasmic + 5 tRNA(Asp), cytoplasmic + 10 s_1583 + 5 s_1591 + KLMA 10700 peptide  (cytoplasm)

16881. r_KLMA_10701_peptide_translation
   401 ATP + 802 H2O + 401 GTP + 14 Val-tRNA(Val) + 11 Ile-tRNA(Ile) + 12 Leu-tRNA(Leu) + Trp-tRNA(Trp) + 3 Met-tRNA(Met) + 5 His-tRNA(His) + 5 Tyr-tRNA(Tyr) + 29 Ala-tRNA(Ala) + 7 Asn-tRNA(Asn) + 8 Gln-tRNA(Gln) + 8 Gly-tRNA(Gly) + 22 Lys-tRNA(Lys) + 5 Phe-tRNA(Phe) + 9 Pro-tRNA(Pro) + 8 Ser-tRNA(Ser) + 7 Thr-tRNA(Thr) + 7 Asp-tRNA(Asp) + 25 s_0428 + 14 s_0748 -> 802 H+ + 401 ADP + 802 phosphate + 401 GDP + 14 tRNA(Val), cytoplasmic + 11 tRNA(Ile), cytoplasmic + 12 tRNA(Leu), cytoplasmic + tRNA(Trp), cytoplasmic + 3 tRNA(Met), cytoplasmic + 5 tRNA(His), cytoplasmic + 5 tRNA(Tyr), cytoplasmic + 29 tRNA(Ala), cytoplasmic + 7 tRNA(Asn), cytoplasmic + 8 tRNA(Gln), cytoplasmic + 8 tRNA(Gly), cytoplasmic + 22 tRNA(Lys), cytoplasmic + 5 tRNA(Phe), cytoplasmic + 9 tRNA(Pro), cytoplasmic + 8 tRNA(Ser), cytoplasmic + 7 tRNA(Thr), cytoplasmic + 7 tRNA(Asp), cytoplasmic + 25 s_1583 + 14 s_1591 + KLMA 10701 peptide  (cytoplasm)

16882. r_KLMA_10702_peptide_translation
   217 ATP + 434 H2O + 217 GTP + 5 Val-tRNA(Val) + 5 Ile-tRNA(Ile) + 10 Leu-tRNA(Leu) + Trp-tRNA(Trp) + 3 Met-tRNA(Met) + Tyr-tRNA(Tyr) + 27 Ala-tRNA(Ala) + Asn-tRNA(Asn) + Gln-tRNA(Gln) + 9 Gly-tRNA(Gly) + 8 Lys-tRNA(Lys) + 4 Phe-tRNA(Phe) + 2 Pro-tRNA(Pro) + 5 Ser-tRNA(Ser) + 3 Thr-tRNA(Thr) + 8 Asp-tRNA(Asp) + 15 s_0748 -> 434 H+ + 217 ADP + 434 phosphate + 217 GDP + 5 tRNA(Val), cytoplasmic + 5 tRNA(Ile), cytoplasmic + 10 tRNA(Leu), cytoplasmic + tRNA(Trp), cytoplasmic + 3 tRNA(Met), cytoplasmic + tRNA(Tyr), cytoplasmic + 27 tRNA(Ala), cytoplasmic + tRNA(Asn), cytoplasmic + tRNA(Gln), cytoplasmic + 9 tRNA(Gly), cytoplasmic + 8 tRNA(Lys), cytoplasmic + 4 tRNA(Phe), cytoplasmic + 2 tRNA(Pro), cytoplasmic + 5 tRNA(Ser), cytoplasmic + 3 tRNA(Thr), cytoplasmic + 8 tRNA(Asp), cytoplasmic + 15 s_1591 + KLMA 10702 peptide  (cytoplasm)

16883. r_KLMA_10719_peptide_translation
   2291 ATP + 4582 H2O + 2291 GTP + 76 Val-tRNA(Val) + 93 Ile-tRNA(Ile) + 168 Leu-tRNA(Leu) + 12 Trp-tRNA(Trp) + 20 Met-tRNA(Met) + 17 Cys-tRNA(Cys) + 19 His-tRNA(His) + 33 Tyr-tRNA(Tyr) + 49 Ala-tRNA(Ala) + 65 Asn-tRNA(Asn) + 35 Gln-tRNA(Gln) + 21 Gly-tRNA(Gly) + 90 Lys-tRNA(Lys) + 63 Phe-tRNA(Phe) + 24 Pro-tRNA(Pro) + 123 Ser-tRNA(Ser) + 59 Thr-tRNA(Thr) + 71 Asp-tRNA(Asp) + 33 s_0428 + 74 s_0748 -> 4582 H+ + 2291 ADP + 4582 phosphate + 2291 GDP + 76 tRNA(Val), cytoplasmic + 93 tRNA(Ile), cytoplasmic + 168 tRNA(Leu), cytoplasmic + 12 tRNA(Trp), cytoplasmic + 20 tRNA(Met), cytoplasmic + 17 tRNA(Cys), cytoplasmic + 19 tRNA(His), cytoplasmic + 33 tRNA(Tyr), cytoplasmic + 49 tRNA(Ala), cytoplasmic + 65 tRNA(Asn), cytoplasmic + 35 tRNA(Gln), cytoplasmic + 21 tRNA(Gly), cytoplasmic + 90 tRNA(Lys), cytoplasmic + 63 tRNA(Phe), cytoplasmic + 24 tRNA(Pro), cytoplasmic + 123 tRNA(Ser), cytoplasmic + 59 tRNA(Thr), cytoplasmic + 71 tRNA(Asp), cytoplasmic + 33 s_1583 + 74 s_1591 + KLMA 10719 peptide  (cytoplasm)

16884. r_KLMA_10721_peptide_translation
   255 ATP + 510 H2O + 255 GTP + 8 Val-tRNA(Val) + 12 Ile-tRNA(Ile) + 13 Leu-tRNA(Leu) + 4 Met-tRNA(Met) + 3 Cys-tRNA(Cys) + His-tRNA(His) + 2 Tyr-tRNA(Tyr) + 17 Ala-tRNA(Ala) + 6 Asn-tRNA(Asn) + 6 Gln-tRNA(Gln) + 4 Gly-tRNA(Gly) + 8 Lys-tRNA(Lys) + 3 Phe-tRNA(Phe) + 8 Pro-tRNA(Pro) + 9 Ser-tRNA(Ser) + 6 Thr-tRNA(Thr) + 6 Asp-tRNA(Asp) + 5 s_0428 + 6 s_0748 -> 510 H+ + 255 ADP + 510 phosphate + 255 GDP + 8 tRNA(Val), cytoplasmic + 12 tRNA(Ile), cytoplasmic + 13 tRNA(Leu), cytoplasmic + 4 tRNA(Met), cytoplasmic + 3 tRNA(Cys), cytoplasmic + tRNA(His), cytoplasmic + 2 tRNA(Tyr), cytoplasmic + 17 tRNA(Ala), cytoplasmic + 6 tRNA(Asn), cytoplasmic + 6 tRNA(Gln), cytoplasmic + 4 tRNA(Gly), cytoplasmic + 8 tRNA(Lys), cytoplasmic + 3 tRNA(Phe), cytoplasmic + 8 tRNA(Pro), cytoplasmic + 9 tRNA(Ser), cytoplasmic + 6 tRNA(Thr), cytoplasmic + 6 tRNA(Asp), cytoplasmic + 5 s_1583 + 6 s_1591 + KLMA 10721 peptide  (cytoplasm)

16885. r_KLMA_10769_peptide_translation
   323 ATP + 646 H2O + 323 GTP + 17 Val-tRNA(Val) + 8 Ile-tRNA(Ile) + 8 Leu-tRNA(Leu) + 5 Met-tRNA(Met) + Cys-tRNA(Cys) + 6 His-tRNA(His) + 8 Tyr-tRNA(Tyr) + 10 Ala-tRNA(Ala) + 7 Asn-tRNA(Asn) + 8 Gln-tRNA(Gln) + 12 Gly-tRNA(Gly) + 19 Lys-tRNA(Lys) + 5 Phe-tRNA(Phe) + 7 Pro-tRNA(Pro) + 9 Ser-tRNA(Ser) + 8 Thr-tRNA(Thr) + 3 Asp-tRNA(Asp) + 12 s_0428 + 8 s_0748 -> 646 H+ + 323 ADP + 646 phosphate + 323 GDP + 17 tRNA(Val), cytoplasmic + 8 tRNA(Ile), cytoplasmic + 8 tRNA(Leu), cytoplasmic + 5 tRNA(Met), cytoplasmic + tRNA(Cys), cytoplasmic + 6 tRNA(His), cytoplasmic + 8 tRNA(Tyr), cytoplasmic + 10 tRNA(Ala), cytoplasmic + 7 tRNA(Asn), cytoplasmic + 8 tRNA(Gln), cytoplasmic + 12 tRNA(Gly), cytoplasmic + 19 tRNA(Lys), cytoplasmic + 5 tRNA(Phe), cytoplasmic + 7 tRNA(Pro), cytoplasmic + 9 tRNA(Ser), cytoplasmic + 8 tRNA(Thr), cytoplasmic + 3 tRNA(Asp), cytoplasmic + 12 s_1583 + 8 s_1591 + KLMA 10769 peptide  (cytoplasm)

16886. r_KLMA_10786_peptide_translation
   475 ATP + 950 H2O + 475 GTP + 20 Val-tRNA(Val) + 12 Ile-tRNA(Ile) + 17 Leu-tRNA(Leu) + 4 Met-tRNA(Met) + 2 Cys-tRNA(Cys) + His-tRNA(His) + 7 Tyr-tRNA(Tyr) + 21 Ala-tRNA(Ala) + 8 Asn-tRNA(Asn) + 13 Gln-tRNA(Gln) + 18 Gly-tRNA(Gly) + 30 Lys-tRNA(Lys) + 6 Phe-tRNA(Phe) + 9 Pro-tRNA(Pro) + 5 Ser-tRNA(Ser) + 10 Thr-tRNA(Thr) + 11 Asp-tRNA(Asp) + 26 s_0428 + 17 s_0748 -> 950 H+ + 475 ADP + 950 phosphate + 475 GDP + 20 tRNA(Val), cytoplasmic + 12 tRNA(Ile), cytoplasmic + 17 tRNA(Leu), cytoplasmic + 4 tRNA(Met), cytoplasmic + 2 tRNA(Cys), cytoplasmic + tRNA(His), cytoplasmic + 7 tRNA(Tyr), cytoplasmic + 21 tRNA(Ala), cytoplasmic + 8 tRNA(Asn), cytoplasmic + 13 tRNA(Gln), cytoplasmic + 18 tRNA(Gly), cytoplasmic + 30 tRNA(Lys), cytoplasmic + 6 tRNA(Phe), cytoplasmic + 9 tRNA(Pro), cytoplasmic + 5 tRNA(Ser), cytoplasmic + 10 tRNA(Thr), cytoplasmic + 11 tRNA(Asp), cytoplasmic + 26 s_1583 + 17 s_1591 + KLMA 10786 peptide  (cytoplasm)

16887. r_KLMA_10791_peptide_translation
   1289 ATP + 2578 H2O + 1289 GTP + 38 Val-tRNA(Val) + 37 Ile-tRNA(Ile) + 55 Leu-tRNA(Leu) + 3 Trp-tRNA(Trp) + 23 Met-tRNA(Met) + 6 Cys-tRNA(Cys) + 13 His-tRNA(His) + 21 Tyr-tRNA(Tyr) + 46 Ala-tRNA(Ala) + 29 Asn-tRNA(Asn) + 24 Gln-tRNA(Gln) + 32 Gly-tRNA(Gly) + 57 Lys-tRNA(Lys) + 23 Phe-tRNA(Phe) + 27 Pro-tRNA(Pro) + 30 Ser-tRNA(Ser) + 30 Thr-tRNA(Thr) + 47 Asp-tRNA(Asp) + 50 s_0428 + 53 s_0748 -> 2578 H+ + 1289 ADP + 2578 phosphate + 1289 GDP + 38 tRNA(Val), cytoplasmic + 37 tRNA(Ile), cytoplasmic + 55 tRNA(Leu), cytoplasmic + 3 tRNA(Trp), cytoplasmic + 23 tRNA(Met), cytoplasmic + 6 tRNA(Cys), cytoplasmic + 13 tRNA(His), cytoplasmic + 21 tRNA(Tyr), cytoplasmic + 46 tRNA(Ala), cytoplasmic + 29 tRNA(Asn), cytoplasmic + 24 tRNA(Gln), cytoplasmic + 32 tRNA(Gly), cytoplasmic + 57 tRNA(Lys), cytoplasmic + 23 tRNA(Phe), cytoplasmic + 27 tRNA(Pro), cytoplasmic + 30 tRNA(Ser), cytoplasmic + 30 tRNA(Thr), cytoplasmic + 47 tRNA(Asp), cytoplasmic + 50 s_1583 + 53 s_1591 + KLMA 10791 peptide  (cytoplasm)

16888. r_KLMA_20031_peptide_translation
   841 ATP + 1682 H2O + 841 GTP + 16 Val-tRNA(Val) + 25 Ile-tRNA(Ile) + 46 Leu-tRNA(Leu) + 18 Met-tRNA(Met) + 2 Cys-tRNA(Cys) + 8 His-tRNA(His) + 7 Tyr-tRNA(Tyr) + 26 Ala-tRNA(Ala) + 26 Asn-tRNA(Asn) + 25 Gln-tRNA(Gln) + 21 Gly-tRNA(Gly) + 25 Lys-tRNA(Lys) + 19 Phe-tRNA(Phe) + 23 Pro-tRNA(Pro) + 31 Ser-tRNA(Ser) + 29 Thr-tRNA(Thr) + 28 Asp-tRNA(Asp) + 15 s_0428 + 30 s_0748 -> 1682 H+ + 841 ADP + 1682 phosphate + 841 GDP + 16 tRNA(Val), cytoplasmic + 25 tRNA(Ile), cytoplasmic + 46 tRNA(Leu), cytoplasmic + 18 tRNA(Met), cytoplasmic + 2 tRNA(Cys), cytoplasmic + 8 tRNA(His), cytoplasmic + 7 tRNA(Tyr), cytoplasmic + 26 tRNA(Ala), cytoplasmic + 26 tRNA(Asn), cytoplasmic + 25 tRNA(Gln), cytoplasmic + 21 tRNA(Gly), cytoplasmic + 25 tRNA(Lys), cytoplasmic + 19 tRNA(Phe), cytoplasmic + 23 tRNA(Pro), cytoplasmic + 31 tRNA(Ser), cytoplasmic + 29 tRNA(Thr), cytoplasmic + 28 tRNA(Asp), cytoplasmic + 15 s_1583 + 30 s_1591 + KLMA 20031 peptide  (cytoplasm)

16889. r_KLMA_20051_peptide_translation
   247 ATP + 494 H2O + 247 GTP + 7 Val-tRNA(Val) + 3 Ile-tRNA(Ile) + 9 Leu-tRNA(Leu) + 2 Trp-tRNA(Trp) + 3 Met-tRNA(Met) + His-tRNA(His) + Tyr-tRNA(Tyr) + 10 Ala-tRNA(Ala) + 3 Asn-tRNA(Asn) + 4 Gln-tRNA(Gln) + 3 Gly-tRNA(Gly) + 26 Lys-tRNA(Lys) + Phe-tRNA(Phe) + 2 Pro-tRNA(Pro) + 9 Ser-tRNA(Ser) + 3 Thr-tRNA(Thr) + 2 Asp-tRNA(Asp) + 15 s_0428 + 19 s_0748 -> 494 H+ + 247 ADP + 494 phosphate + 247 GDP + 7 tRNA(Val), cytoplasmic + 3 tRNA(Ile), cytoplasmic + 9 tRNA(Leu), cytoplasmic + 2 tRNA(Trp), cytoplasmic + 3 tRNA(Met), cytoplasmic + tRNA(His), cytoplasmic + tRNA(Tyr), cytoplasmic + 10 tRNA(Ala), cytoplasmic + 3 tRNA(Asn), cytoplasmic + 4 tRNA(Gln), cytoplasmic + 3 tRNA(Gly), cytoplasmic + 26 tRNA(Lys), cytoplasmic + tRNA(Phe), cytoplasmic + 2 tRNA(Pro), cytoplasmic + 9 tRNA(Ser), cytoplasmic + 3 tRNA(Thr), cytoplasmic + 2 tRNA(Asp), cytoplasmic + 15 s_1583 + 19 s_1591 + KLMA 20051 peptide  (cytoplasm)

16890. r_KLMA_20053_peptide_translation
   239 ATP + 478 H2O + 239 GTP + 12 Val-tRNA(Val) + 7 Ile-tRNA(Ile) + 14 Leu-tRNA(Leu) + 3 Met-tRNA(Met) + 7 Tyr-tRNA(Tyr) + 12 Ala-tRNA(Ala) + 5 Asn-tRNA(Asn) + 5 Gln-tRNA(Gln) + 9 Gly-tRNA(Gly) + 12 Lys-tRNA(Lys) + 4 Phe-tRNA(Phe) + 2 Pro-tRNA(Pro) + 8 Ser-tRNA(Ser) + 6 Thr-tRNA(Thr) + 3 Asp-tRNA(Asp) + 4 s_0428 + 6 s_0748 -> 478 H+ + 239 ADP + 478 phosphate + 239 GDP + 12 tRNA(Val), cytoplasmic + 7 tRNA(Ile), cytoplasmic + 14 tRNA(Leu), cytoplasmic + 3 tRNA(Met), cytoplasmic + 7 tRNA(Tyr), cytoplasmic + 12 tRNA(Ala), cytoplasmic + 5 tRNA(Asn), cytoplasmic + 5 tRNA(Gln), cytoplasmic + 9 tRNA(Gly), cytoplasmic + 12 tRNA(Lys), cytoplasmic + 4 tRNA(Phe), cytoplasmic + 2 tRNA(Pro), cytoplasmic + 8 tRNA(Ser), cytoplasmic + 6 tRNA(Thr), cytoplasmic + 3 tRNA(Asp), cytoplasmic + 4 s_1583 + 6 s_1591 + KLMA 20053 peptide  (cytoplasm)

16891. r_KLMA_20054_peptide_translation
   313 ATP + 626 H2O + 313 GTP + 9 Val-tRNA(Val) + 7 Ile-tRNA(Ile) + 7 Leu-tRNA(Leu) + Trp-tRNA(Trp) + 2 Met-tRNA(Met) + 3 His-tRNA(His) + 2 Tyr-tRNA(Tyr) + 22 Ala-tRNA(Ala) + Asn-tRNA(Asn) + 9 Gln-tRNA(Gln) + 8 Gly-tRNA(Gly) + 28 Lys-tRNA(Lys) + 6 Phe-tRNA(Phe) + 3 Pro-tRNA(Pro) + 13 Ser-tRNA(Ser) + 5 Thr-tRNA(Thr) + 3 Asp-tRNA(Asp) + 17 s_0428 + 10 s_0748 -> 626 H+ + 313 ADP + 626 phosphate + 313 GDP + 9 tRNA(Val), cytoplasmic + 7 tRNA(Ile), cytoplasmic + 7 tRNA(Leu), cytoplasmic + tRNA(Trp), cytoplasmic + 2 tRNA(Met), cytoplasmic + 3 tRNA(His), cytoplasmic + 2 tRNA(Tyr), cytoplasmic + 22 tRNA(Ala), cytoplasmic + tRNA(Asn), cytoplasmic + 9 tRNA(Gln), cytoplasmic + 8 tRNA(Gly), cytoplasmic + 28 tRNA(Lys), cytoplasmic + 6 tRNA(Phe), cytoplasmic + 3 tRNA(Pro), cytoplasmic + 13 tRNA(Ser), cytoplasmic + 5 tRNA(Thr), cytoplasmic + 3 tRNA(Asp), cytoplasmic + 17 s_1583 + 10 s_1591 + KLMA 20054 peptide  (cytoplasm)

16892. r_KLMA_20084_peptide_translation
   2013 ATP + 4026 H2O + 2013 GTP + 63 Val-tRNA(Val) + 54 Ile-tRNA(Ile) + 115 Leu-tRNA(Leu) + 5 Trp-tRNA(Trp) + 27 Met-tRNA(Met) + 10 Cys-tRNA(Cys) + 24 His-tRNA(His) + 32 Tyr-tRNA(Tyr) + 78 Ala-tRNA(Ala) + 40 Asn-tRNA(Asn) + 33 Gln-tRNA(Gln) + 67 Gly-tRNA(Gly) + 65 Lys-tRNA(Lys) + 26 Phe-tRNA(Phe) + 36 Pro-tRNA(Pro) + 79 Ser-tRNA(Ser) + 56 Thr-tRNA(Thr) + 78 Asp-tRNA(Asp) + 21 s_0428 + 97 s_0748 -> 4026 H+ + 2013 ADP + 4026 phosphate + 2013 GDP + 63 tRNA(Val), cytoplasmic + 54 tRNA(Ile), cytoplasmic + 115 tRNA(Leu), cytoplasmic + 5 tRNA(Trp), cytoplasmic + 27 tRNA(Met), cytoplasmic + 10 tRNA(Cys), cytoplasmic + 24 tRNA(His), cytoplasmic + 32 tRNA(Tyr), cytoplasmic + 78 tRNA(Ala), cytoplasmic + 40 tRNA(Asn), cytoplasmic + 33 tRNA(Gln), cytoplasmic + 67 tRNA(Gly), cytoplasmic + 65 tRNA(Lys), cytoplasmic + 26 tRNA(Phe), cytoplasmic + 36 tRNA(Pro), cytoplasmic + 79 tRNA(Ser), cytoplasmic + 56 tRNA(Thr), cytoplasmic + 78 tRNA(Asp), cytoplasmic + 21 s_1583 + 97 s_1591 + KLMA 20084 peptide  (cytoplasm)

16893. r_KLMA_20091_peptide_translation
   167 ATP + 334 H2O + 167 GTP + 7 Val-tRNA(Val) + Ile-tRNA(Ile) + 9 Leu-tRNA(Leu) + 2 Met-tRNA(Met) + 5 Cys-tRNA(Cys) + 4 His-tRNA(His) + 6 Ala-tRNA(Ala) + Asn-tRNA(Asn) + 3 Gln-tRNA(Gln) + 4 Gly-tRNA(Gly) + 7 Lys-tRNA(Lys) + 3 Phe-tRNA(Phe) + 4 Pro-tRNA(Pro) + 8 Ser-tRNA(Ser) + 10 Thr-tRNA(Thr) + 2 Asp-tRNA(Asp) + 4 s_0428 + 3 s_0748 -> 334 H+ + 167 ADP + 334 phosphate + 167 GDP + 7 tRNA(Val), cytoplasmic + tRNA(Ile), cytoplasmic + 9 tRNA(Leu), cytoplasmic + 2 tRNA(Met), cytoplasmic + 5 tRNA(Cys), cytoplasmic + 4 tRNA(His), cytoplasmic + 6 tRNA(Ala), cytoplasmic + tRNA(Asn), cytoplasmic + 3 tRNA(Gln), cytoplasmic + 4 tRNA(Gly), cytoplasmic + 7 tRNA(Lys), cytoplasmic + 3 tRNA(Phe), cytoplasmic + 4 tRNA(Pro), cytoplasmic + 8 tRNA(Ser), cytoplasmic + 10 tRNA(Thr), cytoplasmic + 2 tRNA(Asp), cytoplasmic + 4 s_1583 + 3 s_1591 + KLMA 20091 peptide  (cytoplasm)

16894. r_KLMA_20112_peptide_translation
   433 ATP + 866 H2O + 433 GTP + 16 Val-tRNA(Val) + 17 Ile-tRNA(Ile) + 13 Leu-tRNA(Leu) + 2 Trp-tRNA(Trp) + 6 Met-tRNA(Met) + 4 Cys-tRNA(Cys) + 4 His-tRNA(His) + 13 Tyr-tRNA(Tyr) + 16 Ala-tRNA(Ala) + 9 Asn-tRNA(Asn) + 6 Gln-tRNA(Gln) + 21 Gly-tRNA(Gly) + 16 Lys-tRNA(Lys) + 5 Phe-tRNA(Phe) + 3 Pro-tRNA(Pro) + 17 Ser-tRNA(Ser) + 16 Thr-tRNA(Thr) + 12 Asp-tRNA(Asp) + 6 s_0428 + 14 s_0748 -> 866 H+ + 433 ADP + 866 phosphate + 433 GDP + 16 tRNA(Val), cytoplasmic + 17 tRNA(Ile), cytoplasmic + 13 tRNA(Leu), cytoplasmic + 2 tRNA(Trp), cytoplasmic + 6 tRNA(Met), cytoplasmic + 4 tRNA(Cys), cytoplasmic + 4 tRNA(His), cytoplasmic + 13 tRNA(Tyr), cytoplasmic + 16 tRNA(Ala), cytoplasmic + 9 tRNA(Asn), cytoplasmic + 6 tRNA(Gln), cytoplasmic + 21 tRNA(Gly), cytoplasmic + 16 tRNA(Lys), cytoplasmic + 5 tRNA(Phe), cytoplasmic + 3 tRNA(Pro), cytoplasmic + 17 tRNA(Ser), cytoplasmic + 16 tRNA(Thr), cytoplasmic + 12 tRNA(Asp), cytoplasmic + 6 s_1583 + 14 s_1591 + KLMA 20112 peptide  (cytoplasm)

16895. r_KLMA_20126_peptide_translation
   1655 ATP + 3310 H2O + 1655 GTP + 68 Val-tRNA(Val) + 46 Ile-tRNA(Ile) + 84 Leu-tRNA(Leu) + 14 Trp-tRNA(Trp) + 15 Met-tRNA(Met) + 12 Cys-tRNA(Cys) + 18 His-tRNA(His) + 25 Tyr-tRNA(Tyr) + 56 Ala-tRNA(Ala) + 33 Asn-tRNA(Asn) + 32 Gln-tRNA(Gln) + 51 Gly-tRNA(Gly) + 48 Lys-tRNA(Lys) + 29 Phe-tRNA(Phe) + 27 Pro-tRNA(Pro) + 57 Ser-tRNA(Ser) + 55 Thr-tRNA(Thr) + 59 Asp-tRNA(Asp) + 35 s_0428 + 63 s_0748 -> 3310 H+ + 1655 ADP + 3310 phosphate + 1655 GDP + 68 tRNA(Val), cytoplasmic + 46 tRNA(Ile), cytoplasmic + 84 tRNA(Leu), cytoplasmic + 14 tRNA(Trp), cytoplasmic + 15 tRNA(Met), cytoplasmic + 12 tRNA(Cys), cytoplasmic + 18 tRNA(His), cytoplasmic + 25 tRNA(Tyr), cytoplasmic + 56 tRNA(Ala), cytoplasmic + 33 tRNA(Asn), cytoplasmic + 32 tRNA(Gln), cytoplasmic + 51 tRNA(Gly), cytoplasmic + 48 tRNA(Lys), cytoplasmic + 29 tRNA(Phe), cytoplasmic + 27 tRNA(Pro), cytoplasmic + 57 tRNA(Ser), cytoplasmic + 55 tRNA(Thr), cytoplasmic + 59 tRNA(Asp), cytoplasmic + 35 s_1583 + 63 s_1591 + KLMA 20126 peptide  (cytoplasm)

16896. r_KLMA_20128_peptide_translation
   393 ATP + 786 H2O + 393 GTP + 16 Val-tRNA(Val) + 3 Ile-tRNA(Ile) + 17 Leu-tRNA(Leu) + 9 Met-tRNA(Met) + 2 His-tRNA(His) + 2 Tyr-tRNA(Tyr) + 10 Ala-tRNA(Ala) + 8 Asn-tRNA(Asn) + 13 Gln-tRNA(Gln) + 15 Gly-tRNA(Gly) + 17 Lys-tRNA(Lys) + 4 Phe-tRNA(Phe) + 2 Pro-tRNA(Pro) + 21 Ser-tRNA(Ser) + 10 Thr-tRNA(Thr) + 22 Asp-tRNA(Asp) + 9 s_0428 + 16 s_0748 -> 786 H+ + 393 ADP + 786 phosphate + 393 GDP + 16 tRNA(Val), cytoplasmic + 3 tRNA(Ile), cytoplasmic + 17 tRNA(Leu), cytoplasmic + 9 tRNA(Met), cytoplasmic + 2 tRNA(His), cytoplasmic + 2 tRNA(Tyr), cytoplasmic + 10 tRNA(Ala), cytoplasmic + 8 tRNA(Asn), cytoplasmic + 13 tRNA(Gln), cytoplasmic + 15 tRNA(Gly), cytoplasmic + 17 tRNA(Lys), cytoplasmic + 4 tRNA(Phe), cytoplasmic + 2 tRNA(Pro), cytoplasmic + 21 tRNA(Ser), cytoplasmic + 10 tRNA(Thr), cytoplasmic + 22 tRNA(Asp), cytoplasmic + 9 s_1583 + 16 s_1591 + KLMA 20128 peptide  (cytoplasm)

16897. r_KLMA_20139_peptide_translation
   1475 ATP + 2950 H2O + 1475 GTP + 42 Val-tRNA(Val) + 35 Ile-tRNA(Ile) + 79 Leu-tRNA(Leu) + 5 Trp-tRNA(Trp) + 15 Met-tRNA(Met) + 12 Cys-tRNA(Cys) + 24 His-tRNA(His) + 14 Tyr-tRNA(Tyr) + 53 Ala-tRNA(Ala) + 30 Asn-tRNA(Asn) + 32 Gln-tRNA(Gln) + 49 Gly-tRNA(Gly) + 60 Lys-tRNA(Lys) + 29 Phe-tRNA(Phe) + 30 Pro-tRNA(Pro) + 46 Ser-tRNA(Ser) + 51 Thr-tRNA(Thr) + 40 Asp-tRNA(Asp) + 42 s_0428 + 49 s_0748 -> 2950 H+ + 1475 ADP + 2950 phosphate + 1475 GDP + 42 tRNA(Val), cytoplasmic + 35 tRNA(Ile), cytoplasmic + 79 tRNA(Leu), cytoplasmic + 5 tRNA(Trp), cytoplasmic + 15 tRNA(Met), cytoplasmic + 12 tRNA(Cys), cytoplasmic + 24 tRNA(His), cytoplasmic + 14 tRNA(Tyr), cytoplasmic + 53 tRNA(Ala), cytoplasmic + 30 tRNA(Asn), cytoplasmic + 32 tRNA(Gln), cytoplasmic + 49 tRNA(Gly), cytoplasmic + 60 tRNA(Lys), cytoplasmic + 29 tRNA(Phe), cytoplasmic + 30 tRNA(Pro), cytoplasmic + 46 tRNA(Ser), cytoplasmic + 51 tRNA(Thr), cytoplasmic + 40 tRNA(Asp), cytoplasmic + 42 s_1583 + 49 s_1591 + KLMA 20139 peptide  (cytoplasm)

16898. r_KLMA_20147_peptide_translation
   1043 ATP + 2086 H2O + 1043 GTP + 45 Val-tRNA(Val) + 24 Ile-tRNA(Ile) + 48 Leu-tRNA(Leu) + 7 Trp-tRNA(Trp) + 10 Met-tRNA(Met) + 6 Cys-tRNA(Cys) + 14 His-tRNA(His) + 15 Tyr-tRNA(Tyr) + 32 Ala-tRNA(Ala) + 23 Asn-tRNA(Asn) + 24 Gln-tRNA(Gln) + 24 Gly-tRNA(Gly) + 38 Lys-tRNA(Lys) + 20 Phe-tRNA(Phe) + 25 Pro-tRNA(Pro) + 48 Ser-tRNA(Ser) + 33 Thr-tRNA(Thr) + 32 Asp-tRNA(Asp) + 28 s_0428 + 25 s_0748 -> 2086 H+ + 1043 ADP + 2086 phosphate + 1043 GDP + 45 tRNA(Val), cytoplasmic + 24 tRNA(Ile), cytoplasmic + 48 tRNA(Leu), cytoplasmic + 7 tRNA(Trp), cytoplasmic + 10 tRNA(Met), cytoplasmic + 6 tRNA(Cys), cytoplasmic + 14 tRNA(His), cytoplasmic + 15 tRNA(Tyr), cytoplasmic + 32 tRNA(Ala), cytoplasmic + 23 tRNA(Asn), cytoplasmic + 24 tRNA(Gln), cytoplasmic + 24 tRNA(Gly), cytoplasmic + 38 tRNA(Lys), cytoplasmic + 20 tRNA(Phe), cytoplasmic + 25 tRNA(Pro), cytoplasmic + 48 tRNA(Ser), cytoplasmic + 33 tRNA(Thr), cytoplasmic + 32 tRNA(Asp), cytoplasmic + 28 s_1583 + 25 s_1591 + KLMA 20147 peptide  (cytoplasm)

16899. r_KLMA_20159_peptide_translation
   503 ATP + 1006 H2O + 503 GTP + 19 Val-tRNA(Val) + 3 Ile-tRNA(Ile) + 20 Leu-tRNA(Leu) + Trp-tRNA(Trp) + 10 Met-tRNA(Met) + 7 His-tRNA(His) + 8 Tyr-tRNA(Tyr) + 10 Ala-tRNA(Ala) + 7 Asn-tRNA(Asn) + 14 Gln-tRNA(Gln) + 14 Gly-tRNA(Gly) + 37 Lys-tRNA(Lys) + 7 Phe-tRNA(Phe) + 2 Pro-tRNA(Pro) + 20 Ser-tRNA(Ser) + 9 Thr-tRNA(Thr) + 12 Asp-tRNA(Asp) + 24 s_0428 + 27 s_0748 -> 1006 H+ + 503 ADP + 1006 phosphate + 503 GDP + 19 tRNA(Val), cytoplasmic + 3 tRNA(Ile), cytoplasmic + 20 tRNA(Leu), cytoplasmic + tRNA(Trp), cytoplasmic + 10 tRNA(Met), cytoplasmic + 7 tRNA(His), cytoplasmic + 8 tRNA(Tyr), cytoplasmic + 10 tRNA(Ala), cytoplasmic + 7 tRNA(Asn), cytoplasmic + 14 tRNA(Gln), cytoplasmic + 14 tRNA(Gly), cytoplasmic + 37 tRNA(Lys), cytoplasmic + 7 tRNA(Phe), cytoplasmic + 2 tRNA(Pro), cytoplasmic + 20 tRNA(Ser), cytoplasmic + 9 tRNA(Thr), cytoplasmic + 12 tRNA(Asp), cytoplasmic + 24 s_1583 + 27 s_1591 + KLMA 20159 peptide  (cytoplasm)

16900. r_KLMA_20173_peptide_translation
   1145 ATP + 2290 H2O + 1145 GTP + 44 Val-tRNA(Val) + 38 Ile-tRNA(Ile) + 61 Leu-tRNA(Leu) + 6 Trp-tRNA(Trp) + 11 Met-tRNA(Met) + 13 Cys-tRNA(Cys) + 13 His-tRNA(His) + 11 Tyr-tRNA(Tyr) + 40 Ala-tRNA(Ala) + 31 Asn-tRNA(Asn) + 24 Gln-tRNA(Gln) + 29 Gly-tRNA(Gly) + 44 Lys-tRNA(Lys) + 18 Phe-tRNA(Phe) + 27 Pro-tRNA(Pro) + 41 Ser-tRNA(Ser) + 34 Thr-tRNA(Thr) + 33 Asp-tRNA(Asp) + 22 s_0428 + 32 s_0748 -> 2290 H+ + 1145 ADP + 2290 phosphate + 1145 GDP + 44 tRNA(Val), cytoplasmic + 38 tRNA(Ile), cytoplasmic + 61 tRNA(Leu), cytoplasmic + 6 tRNA(Trp), cytoplasmic + 11 tRNA(Met), cytoplasmic + 13 tRNA(Cys), cytoplasmic + 13 tRNA(His), cytoplasmic + 11 tRNA(Tyr), cytoplasmic + 40 tRNA(Ala), cytoplasmic + 31 tRNA(Asn), cytoplasmic + 24 tRNA(Gln), cytoplasmic + 29 tRNA(Gly), cytoplasmic + 44 tRNA(Lys), cytoplasmic + 18 tRNA(Phe), cytoplasmic + 27 tRNA(Pro), cytoplasmic + 41 tRNA(Ser), cytoplasmic + 34 tRNA(Thr), cytoplasmic + 33 tRNA(Asp), cytoplasmic + 22 s_1583 + 32 s_1591 + KLMA 20173 peptide  (cytoplasm)

16901. r_KLMA_20192_peptide_translation
   891 ATP + 1782 H2O + 891 GTP + 31 Val-tRNA(Val) + 15 Ile-tRNA(Ile) + 40 Leu-tRNA(Leu) + 5 Trp-tRNA(Trp) + 5 Met-tRNA(Met) + 8 His-tRNA(His) + 9 Tyr-tRNA(Tyr) + 21 Ala-tRNA(Ala) + 16 Asn-tRNA(Asn) + 17 Gln-tRNA(Gln) + 17 Gly-tRNA(Gly) + 77 Lys-tRNA(Lys) + 4 Phe-tRNA(Phe) + 14 Pro-tRNA(Pro) + 39 Ser-tRNA(Ser) + 28 Thr-tRNA(Thr) + 24 Asp-tRNA(Asp) + 21 s_0428 + 54 s_0748 -> 1782 H+ + 891 ADP + 1782 phosphate + 891 GDP + 31 tRNA(Val), cytoplasmic + 15 tRNA(Ile), cytoplasmic + 40 tRNA(Leu), cytoplasmic + 5 tRNA(Trp), cytoplasmic + 5 tRNA(Met), cytoplasmic + 8 tRNA(His), cytoplasmic + 9 tRNA(Tyr), cytoplasmic + 21 tRNA(Ala), cytoplasmic + 16 tRNA(Asn), cytoplasmic + 17 tRNA(Gln), cytoplasmic + 17 tRNA(Gly), cytoplasmic + 77 tRNA(Lys), cytoplasmic + 4 tRNA(Phe), cytoplasmic + 14 tRNA(Pro), cytoplasmic + 39 tRNA(Ser), cytoplasmic + 28 tRNA(Thr), cytoplasmic + 24 tRNA(Asp), cytoplasmic + 21 s_1583 + 54 s_1591 + KLMA 20192 peptide  (cytoplasm)

16902. r_KLMA_20233_peptide_translation
   867 ATP + 1734 H2O + 867 GTP + 34 Val-tRNA(Val) + 19 Ile-tRNA(Ile) + 52 Leu-tRNA(Leu) + 5 Trp-tRNA(Trp) + 8 Met-tRNA(Met) + 4 Cys-tRNA(Cys) + 4 His-tRNA(His) + 13 Tyr-tRNA(Tyr) + 27 Ala-tRNA(Ala) + 12 Asn-tRNA(Asn) + 15 Gln-tRNA(Gln) + 27 Gly-tRNA(Gly) + 56 Lys-tRNA(Lys) + 18 Phe-tRNA(Phe) + 9 Pro-tRNA(Pro) + 32 Ser-tRNA(Ser) + 19 Thr-tRNA(Thr) + 30 Asp-tRNA(Asp) + 16 s_0428 + 33 s_0748 -> 1734 H+ + 867 ADP + 1734 phosphate + 867 GDP + 34 tRNA(Val), cytoplasmic + 19 tRNA(Ile), cytoplasmic + 52 tRNA(Leu), cytoplasmic + 5 tRNA(Trp), cytoplasmic + 8 tRNA(Met), cytoplasmic + 4 tRNA(Cys), cytoplasmic + 4 tRNA(His), cytoplasmic + 13 tRNA(Tyr), cytoplasmic + 27 tRNA(Ala), cytoplasmic + 12 tRNA(Asn), cytoplasmic + 15 tRNA(Gln), cytoplasmic + 27 tRNA(Gly), cytoplasmic + 56 tRNA(Lys), cytoplasmic + 18 tRNA(Phe), cytoplasmic + 9 tRNA(Pro), cytoplasmic + 32 tRNA(Ser), cytoplasmic + 19 tRNA(Thr), cytoplasmic + 30 tRNA(Asp), cytoplasmic + 16 s_1583 + 33 s_1591 + KLMA 20233 peptide  (cytoplasm)

16903. r_KLMA_20268_peptide_translation
   517 ATP + 1034 H2O + 517 GTP + 23 Val-tRNA(Val) + 16 Ile-tRNA(Ile) + 20 Leu-tRNA(Leu) + 3 Trp-tRNA(Trp) + 4 Met-tRNA(Met) + Cys-tRNA(Cys) + 3 His-tRNA(His) + 5 Tyr-tRNA(Tyr) + 22 Ala-tRNA(Ala) + 7 Asn-tRNA(Asn) + 11 Gln-tRNA(Gln) + 32 Gly-tRNA(Gly) + 20 Lys-tRNA(Lys) + 7 Phe-tRNA(Phe) + 15 Pro-tRNA(Pro) + 18 Ser-tRNA(Ser) + 16 Thr-tRNA(Thr) + 7 Asp-tRNA(Asp) + 18 s_0428 + 10 s_0748 -> 1034 H+ + 517 ADP + 1034 phosphate + 517 GDP + 23 tRNA(Val), cytoplasmic + 16 tRNA(Ile), cytoplasmic + 20 tRNA(Leu), cytoplasmic + 3 tRNA(Trp), cytoplasmic + 4 tRNA(Met), cytoplasmic + tRNA(Cys), cytoplasmic + 3 tRNA(His), cytoplasmic + 5 tRNA(Tyr), cytoplasmic + 22 tRNA(Ala), cytoplasmic + 7 tRNA(Asn), cytoplasmic + 11 tRNA(Gln), cytoplasmic + 32 tRNA(Gly), cytoplasmic + 20 tRNA(Lys), cytoplasmic + 7 tRNA(Phe), cytoplasmic + 15 tRNA(Pro), cytoplasmic + 18 tRNA(Ser), cytoplasmic + 16 tRNA(Thr), cytoplasmic + 7 tRNA(Asp), cytoplasmic + 18 s_1583 + 10 s_1591 + KLMA 20268 peptide  (cytoplasm)

16904. r_KLMA_20302_peptide_translation
   581 ATP + 1162 H2O + 581 GTP + 17 Val-tRNA(Val) + 25 Ile-tRNA(Ile) + 17 Leu-tRNA(Leu) + 3 Trp-tRNA(Trp) + 9 Met-tRNA(Met) + 4 Cys-tRNA(Cys) + 10 His-tRNA(His) + 8 Tyr-tRNA(Tyr) + 16 Ala-tRNA(Ala) + 17 Asn-tRNA(Asn) + 13 Gln-tRNA(Gln) + 13 Gly-tRNA(Gly) + 28 Lys-tRNA(Lys) + 6 Phe-tRNA(Phe) + 7 Pro-tRNA(Pro) + 22 Ser-tRNA(Ser) + 17 Thr-tRNA(Thr) + 19 Asp-tRNA(Asp) + 11 s_0428 + 28 s_0748 -> 1162 H+ + 581 ADP + 1162 phosphate + 581 GDP + 17 tRNA(Val), cytoplasmic + 25 tRNA(Ile), cytoplasmic + 17 tRNA(Leu), cytoplasmic + 3 tRNA(Trp), cytoplasmic + 9 tRNA(Met), cytoplasmic + 4 tRNA(Cys), cytoplasmic + 10 tRNA(His), cytoplasmic + 8 tRNA(Tyr), cytoplasmic + 16 tRNA(Ala), cytoplasmic + 17 tRNA(Asn), cytoplasmic + 13 tRNA(Gln), cytoplasmic + 13 tRNA(Gly), cytoplasmic + 28 tRNA(Lys), cytoplasmic + 6 tRNA(Phe), cytoplasmic + 7 tRNA(Pro), cytoplasmic + 22 tRNA(Ser), cytoplasmic + 17 tRNA(Thr), cytoplasmic + 19 tRNA(Asp), cytoplasmic + 11 s_1583 + 28 s_1591 + KLMA 20302 peptide  (cytoplasm)

16905. r_KLMA_20318_peptide_translation
   347 ATP + 694 H2O + 347 GTP + 19 Val-tRNA(Val) + 7 Ile-tRNA(Ile) + 12 Leu-tRNA(Leu) + 2 Trp-tRNA(Trp) + 5 Met-tRNA(Met) + 7 His-tRNA(His) + 10 Tyr-tRNA(Tyr) + 10 Ala-tRNA(Ala) + 6 Asn-tRNA(Asn) + 6 Gln-tRNA(Gln) + 5 Gly-tRNA(Gly) + 18 Lys-tRNA(Lys) + 8 Phe-tRNA(Phe) + 8 Pro-tRNA(Pro) + 9 Ser-tRNA(Ser) + 9 Thr-tRNA(Thr) + 6 Asp-tRNA(Asp) + 17 s_0428 + 9 s_0748 -> 694 H+ + 347 ADP + 694 phosphate + 347 GDP + 19 tRNA(Val), cytoplasmic + 7 tRNA(Ile), cytoplasmic + 12 tRNA(Leu), cytoplasmic + 2 tRNA(Trp), cytoplasmic + 5 tRNA(Met), cytoplasmic + 7 tRNA(His), cytoplasmic + 10 tRNA(Tyr), cytoplasmic + 10 tRNA(Ala), cytoplasmic + 6 tRNA(Asn), cytoplasmic + 6 tRNA(Gln), cytoplasmic + 5 tRNA(Gly), cytoplasmic + 18 tRNA(Lys), cytoplasmic + 8 tRNA(Phe), cytoplasmic + 8 tRNA(Pro), cytoplasmic + 9 tRNA(Ser), cytoplasmic + 9 tRNA(Thr), cytoplasmic + 6 tRNA(Asp), cytoplasmic + 17 s_1583 + 9 s_1591 + KLMA 20318 peptide  (cytoplasm)

16906. r_KLMA_20320_peptide_translation
   1029 ATP + 2058 H2O + 1029 GTP + 30 Val-tRNA(Val) + 26 Ile-tRNA(Ile) + 52 Leu-tRNA(Leu) + 2 Trp-tRNA(Trp) + 10 Met-tRNA(Met) + 4 Cys-tRNA(Cys) + 7 His-tRNA(His) + 14 Tyr-tRNA(Tyr) + 58 Ala-tRNA(Ala) + 15 Asn-tRNA(Asn) + 9 Gln-tRNA(Gln) + 20 Gly-tRNA(Gly) + 73 Lys-tRNA(Lys) + 8 Phe-tRNA(Phe) + 10 Pro-tRNA(Pro) + 41 Ser-tRNA(Ser) + 25 Thr-tRNA(Thr) + 33 Asp-tRNA(Asp) + 21 s_0428 + 56 s_0748 -> 2058 H+ + 1029 ADP + 2058 phosphate + 1029 GDP + 30 tRNA(Val), cytoplasmic + 26 tRNA(Ile), cytoplasmic + 52 tRNA(Leu), cytoplasmic + 2 tRNA(Trp), cytoplasmic + 10 tRNA(Met), cytoplasmic + 4 tRNA(Cys), cytoplasmic + 7 tRNA(His), cytoplasmic + 14 tRNA(Tyr), cytoplasmic + 58 tRNA(Ala), cytoplasmic + 15 tRNA(Asn), cytoplasmic + 9 tRNA(Gln), cytoplasmic + 20 tRNA(Gly), cytoplasmic + 73 tRNA(Lys), cytoplasmic + 8 tRNA(Phe), cytoplasmic + 10 tRNA(Pro), cytoplasmic + 41 tRNA(Ser), cytoplasmic + 25 tRNA(Thr), cytoplasmic + 33 tRNA(Asp), cytoplasmic + 21 s_1583 + 56 s_1591 + KLMA 20320 peptide  (cytoplasm)

16907. r_KLMA_20339_peptide_translation
   351 ATP + 702 H2O + 351 GTP + 13 Val-tRNA(Val) + 12 Ile-tRNA(Ile) + 11 Leu-tRNA(Leu) + Trp-tRNA(Trp) + 5 Met-tRNA(Met) + Cys-tRNA(Cys) + 4 His-tRNA(His) + 6 Tyr-tRNA(Tyr) + 9 Ala-tRNA(Ala) + 7 Asn-tRNA(Asn) + 7 Gln-tRNA(Gln) + 16 Gly-tRNA(Gly) + 16 Lys-tRNA(Lys) + 6 Phe-tRNA(Phe) + 5 Pro-tRNA(Pro) + 11 Ser-tRNA(Ser) + 9 Thr-tRNA(Thr) + 7 Asp-tRNA(Asp) + 17 s_0428 + 12 s_0748 -> 702 H+ + 351 ADP + 702 phosphate + 351 GDP + 13 tRNA(Val), cytoplasmic + 12 tRNA(Ile), cytoplasmic + 11 tRNA(Leu), cytoplasmic + tRNA(Trp), cytoplasmic + 5 tRNA(Met), cytoplasmic + tRNA(Cys), cytoplasmic + 4 tRNA(His), cytoplasmic + 6 tRNA(Tyr), cytoplasmic + 9 tRNA(Ala), cytoplasmic + 7 tRNA(Asn), cytoplasmic + 7 tRNA(Gln), cytoplasmic + 16 tRNA(Gly), cytoplasmic + 16 tRNA(Lys), cytoplasmic + 6 tRNA(Phe), cytoplasmic + 5 tRNA(Pro), cytoplasmic + 11 tRNA(Ser), cytoplasmic + 9 tRNA(Thr), cytoplasmic + 7 tRNA(Asp), cytoplasmic + 17 s_1583 + 12 s_1591 + KLMA 20339 peptide  (cytoplasm)

16908. r_KLMA_20340_peptide_translation
   571 ATP + 1142 H2O + 571 GTP + 18 Val-tRNA(Val) + 15 Ile-tRNA(Ile) + 24 Leu-tRNA(Leu) + 6 Trp-tRNA(Trp) + 6 Met-tRNA(Met) + 5 Cys-tRNA(Cys) + 7 His-tRNA(His) + 11 Tyr-tRNA(Tyr) + 25 Ala-tRNA(Ala) + 11 Asn-tRNA(Asn) + 14 Gln-tRNA(Gln) + 25 Gly-tRNA(Gly) + 16 Lys-tRNA(Lys) + 13 Phe-tRNA(Phe) + 7 Pro-tRNA(Pro) + 22 Ser-tRNA(Ser) + 18 Thr-tRNA(Thr) + 17 Asp-tRNA(Asp) + 9 s_0428 + 16 s_0748 -> 1142 H+ + 571 ADP + 1142 phosphate + 571 GDP + 18 tRNA(Val), cytoplasmic + 15 tRNA(Ile), cytoplasmic + 24 tRNA(Leu), cytoplasmic + 6 tRNA(Trp), cytoplasmic + 6 tRNA(Met), cytoplasmic + 5 tRNA(Cys), cytoplasmic + 7 tRNA(His), cytoplasmic + 11 tRNA(Tyr), cytoplasmic + 25 tRNA(Ala), cytoplasmic + 11 tRNA(Asn), cytoplasmic + 14 tRNA(Gln), cytoplasmic + 25 tRNA(Gly), cytoplasmic + 16 tRNA(Lys), cytoplasmic + 13 tRNA(Phe), cytoplasmic + 7 tRNA(Pro), cytoplasmic + 22 tRNA(Ser), cytoplasmic + 18 tRNA(Thr), cytoplasmic + 17 tRNA(Asp), cytoplasmic + 9 s_1583 + 16 s_1591 + KLMA 20340 peptide  (cytoplasm)

16909. r_KLMA_20355_peptide_translation
   217 ATP + 434 H2O + 217 GTP + 7 Val-tRNA(Val) + 2 Ile-tRNA(Ile) + 11 Leu-tRNA(Leu) + 3 Met-tRNA(Met) + 2 Tyr-tRNA(Tyr) + 22 Ala-tRNA(Ala) + 4 Asn-tRNA(Asn) + 9 Gly-tRNA(Gly) + 6 Lys-tRNA(Lys) + 2 Phe-tRNA(Phe) + 2 Pro-tRNA(Pro) + 14 Ser-tRNA(Ser) + 2 Thr-tRNA(Thr) + 5 Asp-tRNA(Asp) + 17 s_0748 -> 434 H+ + 217 ADP + 434 phosphate + 217 GDP + 7 tRNA(Val), cytoplasmic + 2 tRNA(Ile), cytoplasmic + 11 tRNA(Leu), cytoplasmic + 3 tRNA(Met), cytoplasmic + 2 tRNA(Tyr), cytoplasmic + 22 tRNA(Ala), cytoplasmic + 4 tRNA(Asn), cytoplasmic + 9 tRNA(Gly), cytoplasmic + 6 tRNA(Lys), cytoplasmic + 2 tRNA(Phe), cytoplasmic + 2 tRNA(Pro), cytoplasmic + 14 tRNA(Ser), cytoplasmic + 2 tRNA(Thr), cytoplasmic + 5 tRNA(Asp), cytoplasmic + 17 s_1591 + KLMA 20355 peptide  (cytoplasm)

16910. r_KLMA_20356_peptide_translation
   287 ATP + 574 H2O + 287 GTP + 13 Val-tRNA(Val) + 6 Ile-tRNA(Ile) + 11 Leu-tRNA(Leu) + 7 Met-tRNA(Met) + 3 His-tRNA(His) + 5 Tyr-tRNA(Tyr) + 13 Ala-tRNA(Ala) + 5 Asn-tRNA(Asn) + Gln-tRNA(Gln) + 10 Gly-tRNA(Gly) + 12 Lys-tRNA(Lys) + 6 Phe-tRNA(Phe) + 10 Pro-tRNA(Pro) + 7 Ser-tRNA(Ser) + 7 Thr-tRNA(Thr) + Asp-tRNA(Asp) + 14 s_0428 + 12 s_0748 -> 574 H+ + 287 ADP + 574 phosphate + 287 GDP + 13 tRNA(Val), cytoplasmic + 6 tRNA(Ile), cytoplasmic + 11 tRNA(Leu), cytoplasmic + 7 tRNA(Met), cytoplasmic + 3 tRNA(His), cytoplasmic + 5 tRNA(Tyr), cytoplasmic + 13 tRNA(Ala), cytoplasmic + 5 tRNA(Asn), cytoplasmic + tRNA(Gln), cytoplasmic + 10 tRNA(Gly), cytoplasmic + 12 tRNA(Lys), cytoplasmic + 6 tRNA(Phe), cytoplasmic + 10 tRNA(Pro), cytoplasmic + 7 tRNA(Ser), cytoplasmic + 7 tRNA(Thr), cytoplasmic + tRNA(Asp), cytoplasmic + 14 s_1583 + 12 s_1591 + KLMA 20356 peptide  (cytoplasm)

16911. r_KLMA_20359_peptide_translation
   899 ATP + 1798 H2O + 899 GTP + 30 Val-tRNA(Val) + 18 Ile-tRNA(Ile) + 34 Leu-tRNA(Leu) + Trp-tRNA(Trp) + 5 Met-tRNA(Met) + 3 Cys-tRNA(Cys) + 10 His-tRNA(His) + 8 Tyr-tRNA(Tyr) + 34 Ala-tRNA(Ala) + 19 Asn-tRNA(Asn) + 13 Gln-tRNA(Gln) + 21 Gly-tRNA(Gly) + 61 Lys-tRNA(Lys) + 16 Phe-tRNA(Phe) + 15 Pro-tRNA(Pro) + 35 Ser-tRNA(Ser) + 23 Thr-tRNA(Thr) + 25 Asp-tRNA(Asp) + 25 s_0428 + 53 s_0748 -> 1798 H+ + 899 ADP + 1798 phosphate + 899 GDP + 30 tRNA(Val), cytoplasmic + 18 tRNA(Ile), cytoplasmic + 34 tRNA(Leu), cytoplasmic + tRNA(Trp), cytoplasmic + 5 tRNA(Met), cytoplasmic + 3 tRNA(Cys), cytoplasmic + 10 tRNA(His), cytoplasmic + 8 tRNA(Tyr), cytoplasmic + 34 tRNA(Ala), cytoplasmic + 19 tRNA(Asn), cytoplasmic + 13 tRNA(Gln), cytoplasmic + 21 tRNA(Gly), cytoplasmic + 61 tRNA(Lys), cytoplasmic + 16 tRNA(Phe), cytoplasmic + 15 tRNA(Pro), cytoplasmic + 35 tRNA(Ser), cytoplasmic + 23 tRNA(Thr), cytoplasmic + 25 tRNA(Asp), cytoplasmic + 25 s_1583 + 53 s_1591 + KLMA 20359 peptide  (cytoplasm)

16912. r_KLMA_20373_peptide_translation
   1949 ATP + 3898 H2O + 1949 GTP + 56 Val-tRNA(Val) + 46 Ile-tRNA(Ile) + 86 Leu-tRNA(Leu) + 12 Trp-tRNA(Trp) + 27 Met-tRNA(Met) + 11 Cys-tRNA(Cys) + 22 His-tRNA(His) + 44 Tyr-tRNA(Tyr) + 51 Ala-tRNA(Ala) + 78 Asn-tRNA(Asn) + 39 Gln-tRNA(Gln) + 48 Gly-tRNA(Gly) + 71 Lys-tRNA(Lys) + 45 Phe-tRNA(Phe) + 57 Pro-tRNA(Pro) + 60 Ser-tRNA(Ser) + 32 Thr-tRNA(Thr) + 56 Asp-tRNA(Asp) + 50 s_0428 + 83 s_0748 -> 3898 H+ + 1949 ADP + 3898 phosphate + 1949 GDP + 56 tRNA(Val), cytoplasmic + 46 tRNA(Ile), cytoplasmic + 86 tRNA(Leu), cytoplasmic + 12 tRNA(Trp), cytoplasmic + 27 tRNA(Met), cytoplasmic + 11 tRNA(Cys), cytoplasmic + 22 tRNA(His), cytoplasmic + 44 tRNA(Tyr), cytoplasmic + 51 tRNA(Ala), cytoplasmic + 78 tRNA(Asn), cytoplasmic + 39 tRNA(Gln), cytoplasmic + 48 tRNA(Gly), cytoplasmic + 71 tRNA(Lys), cytoplasmic + 45 tRNA(Phe), cytoplasmic + 57 tRNA(Pro), cytoplasmic + 60 tRNA(Ser), cytoplasmic + 32 tRNA(Thr), cytoplasmic + 56 tRNA(Asp), cytoplasmic + 50 s_1583 + 83 s_1591 + KLMA 20373 peptide  (cytoplasm)

16913. r_KLMA_20398_peptide_translation
   1289 ATP + 2578 H2O + 1289 GTP + 40 Val-tRNA(Val) + 44 Ile-tRNA(Ile) + 72 Leu-tRNA(Leu) + 3 Trp-tRNA(Trp) + 11 Met-tRNA(Met) + 5 Cys-tRNA(Cys) + 11 His-tRNA(His) + 13 Tyr-tRNA(Tyr) + 28 Ala-tRNA(Ala) + 46 Asn-tRNA(Asn) + 31 Gln-tRNA(Gln) + 16 Gly-tRNA(Gly) + 51 Lys-tRNA(Lys) + 20 Phe-tRNA(Phe) + 21 Pro-tRNA(Pro) + 77 Ser-tRNA(Ser) + 41 Thr-tRNA(Thr) + 47 Asp-tRNA(Asp) + 23 s_0428 + 44 s_0748 -> 2578 H+ + 1289 ADP + 2578 phosphate + 1289 GDP + 40 tRNA(Val), cytoplasmic + 44 tRNA(Ile), cytoplasmic + 72 tRNA(Leu), cytoplasmic + 3 tRNA(Trp), cytoplasmic + 11 tRNA(Met), cytoplasmic + 5 tRNA(Cys), cytoplasmic + 11 tRNA(His), cytoplasmic + 13 tRNA(Tyr), cytoplasmic + 28 tRNA(Ala), cytoplasmic + 46 tRNA(Asn), cytoplasmic + 31 tRNA(Gln), cytoplasmic + 16 tRNA(Gly), cytoplasmic + 51 tRNA(Lys), cytoplasmic + 20 tRNA(Phe), cytoplasmic + 21 tRNA(Pro), cytoplasmic + 77 tRNA(Ser), cytoplasmic + 41 tRNA(Thr), cytoplasmic + 47 tRNA(Asp), cytoplasmic + 23 s_1583 + 44 s_1591 + KLMA 20398 peptide  (cytoplasm)

16914. r_KLMA_20403_peptide_translation
   301 ATP + 602 H2O + 301 GTP + 13 Val-tRNA(Val) + 5 Ile-tRNA(Ile) + 12 Leu-tRNA(Leu) + 2 Trp-tRNA(Trp) + 4 Met-tRNA(Met) + 10 His-tRNA(His) + 5 Tyr-tRNA(Tyr) + 13 Ala-tRNA(Ala) + 2 Asn-tRNA(Asn) + 2 Gln-tRNA(Gln) + 18 Gly-tRNA(Gly) + 19 Lys-tRNA(Lys) + 4 Phe-tRNA(Phe) + 8 Pro-tRNA(Pro) + 6 Ser-tRNA(Ser) + 6 Thr-tRNA(Thr) + 3 Asp-tRNA(Asp) + 11 s_0428 + 7 s_0748 -> 602 H+ + 301 ADP + 602 phosphate + 301 GDP + 13 tRNA(Val), cytoplasmic + 5 tRNA(Ile), cytoplasmic + 12 tRNA(Leu), cytoplasmic + 2 tRNA(Trp), cytoplasmic + 4 tRNA(Met), cytoplasmic + 10 tRNA(His), cytoplasmic + 5 tRNA(Tyr), cytoplasmic + 13 tRNA(Ala), cytoplasmic + 2 tRNA(Asn), cytoplasmic + 2 tRNA(Gln), cytoplasmic + 18 tRNA(Gly), cytoplasmic + 19 tRNA(Lys), cytoplasmic + 4 tRNA(Phe), cytoplasmic + 8 tRNA(Pro), cytoplasmic + 6 tRNA(Ser), cytoplasmic + 6 tRNA(Thr), cytoplasmic + 3 tRNA(Asp), cytoplasmic + 11 s_1583 + 7 s_1591 + KLMA 20403 peptide  (cytoplasm)

16915. r_KLMA_20409_peptide_translation
   1301 ATP + 2602 H2O + 1301 GTP + 32 Val-tRNA(Val) + 32 Ile-tRNA(Ile) + 71 Leu-tRNA(Leu) + 7 Trp-tRNA(Trp) + 7 Met-tRNA(Met) + 5 Cys-tRNA(Cys) + 11 His-tRNA(His) + 19 Tyr-tRNA(Tyr) + 44 Ala-tRNA(Ala) + 38 Asn-tRNA(Asn) + 30 Gln-tRNA(Gln) + 38 Gly-tRNA(Gly) + 66 Lys-tRNA(Lys) + 24 Phe-tRNA(Phe) + 31 Pro-tRNA(Pro) + 32 Ser-tRNA(Ser) + 27 Thr-tRNA(Thr) + 39 Asp-tRNA(Asp) + 36 s_0428 + 61 s_0748 -> 2602 H+ + 1301 ADP + 2602 phosphate + 1301 GDP + 32 tRNA(Val), cytoplasmic + 32 tRNA(Ile), cytoplasmic + 71 tRNA(Leu), cytoplasmic + 7 tRNA(Trp), cytoplasmic + 7 tRNA(Met), cytoplasmic + 5 tRNA(Cys), cytoplasmic + 11 tRNA(His), cytoplasmic + 19 tRNA(Tyr), cytoplasmic + 44 tRNA(Ala), cytoplasmic + 38 tRNA(Asn), cytoplasmic + 30 tRNA(Gln), cytoplasmic + 38 tRNA(Gly), cytoplasmic + 66 tRNA(Lys), cytoplasmic + 24 tRNA(Phe), cytoplasmic + 31 tRNA(Pro), cytoplasmic + 32 tRNA(Ser), cytoplasmic + 27 tRNA(Thr), cytoplasmic + 39 tRNA(Asp), cytoplasmic + 36 s_1583 + 61 s_1591 + KLMA 20409 peptide  (cytoplasm)

16916. r_KLMA_20411_peptide_translation
   949 ATP + 1898 H2O + 949 GTP + 36 Val-tRNA(Val) + 17 Ile-tRNA(Ile) + 44 Leu-tRNA(Leu) + 4 Trp-tRNA(Trp) + 9 Met-tRNA(Met) + 2 Cys-tRNA(Cys) + 9 His-tRNA(His) + 15 Tyr-tRNA(Tyr) + 37 Ala-tRNA(Ala) + 24 Asn-tRNA(Asn) + 24 Gln-tRNA(Gln) + 21 Gly-tRNA(Gly) + 37 Lys-tRNA(Lys) + 25 Phe-tRNA(Phe) + 18 Pro-tRNA(Pro) + 31 Ser-tRNA(Ser) + 13 Thr-tRNA(Thr) + 35 Asp-tRNA(Asp) + 23 s_0428 + 50 s_0748 -> 1898 H+ + 949 ADP + 1898 phosphate + 949 GDP + 36 tRNA(Val), cytoplasmic + 17 tRNA(Ile), cytoplasmic + 44 tRNA(Leu), cytoplasmic + 4 tRNA(Trp), cytoplasmic + 9 tRNA(Met), cytoplasmic + 2 tRNA(Cys), cytoplasmic + 9 tRNA(His), cytoplasmic + 15 tRNA(Tyr), cytoplasmic + 37 tRNA(Ala), cytoplasmic + 24 tRNA(Asn), cytoplasmic + 24 tRNA(Gln), cytoplasmic + 21 tRNA(Gly), cytoplasmic + 37 tRNA(Lys), cytoplasmic + 25 tRNA(Phe), cytoplasmic + 18 tRNA(Pro), cytoplasmic + 31 tRNA(Ser), cytoplasmic + 13 tRNA(Thr), cytoplasmic + 35 tRNA(Asp), cytoplasmic + 23 s_1583 + 50 s_1591 + KLMA 20411 peptide  (cytoplasm)